One subsystem of halo_metacycmodel_80 (Halo-GEM), a genome-scale metabolic model of an organism that the file does not name: 5 reactions and 5 genes.

- ATP + GTP -> AMP + pppGpp in the system. GTP pyrophosphokinase (EC 2.7.6.5), encoded by g0272.
- pppGpp + H2O -> GTP + diphosphate + H+ in the system. guanosine 3'-diphosphate 5'-triphosphate 3'-diphosphatase (EC 3.1.7.2), encoded by g1857 or g1858. PMID 365225.
- ATP + GDP -> AMP + ppGpp in the system. GDP diphosphokinase;GDP pyrophosphokinase (EC 2.7.6.5), encoded by g0272 or g1857 or g1858.
- ppGpp + H2O -> GDP + diphosphate + H+ in the system. guanosine-3',5'-bis(diphosphate) 3'-diphosphatase (EC 3.1.7.2), encoded by g1857 or g1858.
- ATP + GDP -> ADP + GTP in the system. GDP kinase (EC 2.7.4.6), encoded by g1134 or g2611.

Genes: g0272, g1857, g1858, g1134, g2611

Subsystem: ppGpp biosynthesis